One subsystem of C_acetobutylicum (DriesClose/Validation-PaRMMoSaHN), a genome-scale metabolic model of an organism or community that the file does not name: 4 reactions and 4 genes.

- NADP + Ethanol <=> H+ + NADPH + Acetaldehyde in the cytosol. Ethanol:NADP+ oxidoreductase (EC 1.1.1.2), encoded by BCPNCO_16855 or BCPNCO_16860 or BCPNCO_17335.
- NADP + Glycerol <=> H+ + NADPH + D-Glyceraldehyde in the cytosol. Glycerol:NADP+ oxidoreductase (EC 1.1.1.2), encoded by BCPNCO_10105 or BCPNCO_16855 or BCPNCO_16860 or BCPNCO_17335.
- NADP + Tryptophol <=> H+ + NADPH + Indoleacetaldehyde in the cytosol. indole-3-ethanol:NADP+ oxidoreductase (EC 1.1.1.2), encoded by BCPNCO_16855 or BCPNCO_16860 or BCPNCO_17335.
- NADP + 6-Hydroxyhexanoate <=> H+ + NADPH + 6-Oxohexanoate in the cytosol. 6-Hydroxyhexanoate:NADP+ oxidoreductase (EC 1.1.1.2), encoded by BCPNCO_16855 or BCPNCO_16860 or BCPNCO_17335.

Subsystem: traumatin and (Z)-3-hexen-1-yl acetate biosynthesis